Pathway: Pentose and glucuronate interconversions - Klebsiella pneumoniae subsp. pneumoniae KPNIH27
KEGG pathway kpz00040
Organism: Klebsiella pneumoniae subsp. pneumoniae KPNIH27 (Prokaryotes > Bacteria > Enterobacteria > Klebsiella)
The steps and any description are KEGG's general ones. This genome's genes are matched to them by orthology.
Only part of this genome's gene assignments is listed here.
Class: Metabolism > Carbohydrate metabolism

## Reactions
  UDP-glucose <=> UDP-glucuronate. UDP-glucose + H2O + 2 NAD+ <=> UDP-glucuronate + 2 NADH + 2 H+ (R00286, EC 1.1.1.22). Catalysed by UDPglucose 6-dehydrogenase: KPNIH27_17000.
  Pectin => Pectate. Pectin + n H2O <=> n Methanol + Pectate (R02362, EC 3.1.1.11). Catalysed by pectinesterase: KPNIH27_07615.
  D-Glucose 1-phosphate => UDP-glucose. UTP + D-Glucose 1-phosphate <=> Diphosphate + UDP-glucose (R00289, EC 2.7.7.9). Catalysed by UTP--glucose-1-phosphate uridylyltransferase: KPNIH27_15275, KPNIH27_17070.
  D-Glucuronate <=> D-Fructuronate (R01482, EC 5.3.1.12). Catalysed by glucuronate isomerase: KPNIH27_22220.
  D-Galacturonate <=> D-Tagaturonate (R01983, EC 5.3.1.12). Catalysed by glucuronate isomerase: KPNIH27_22220.
  3-Dehydro-L-gulonate 6-phosphate => L-Xylulose 5-phosphate. 3-Dehydro-L-gulonate 6-phosphate + H+ <=> L-Xylulose 5-phosphate + CO2 (R07125, EC 4.1.1.85). Catalysed by 3-dehydro-L-gulonate-6-phosphate decarboxylase: ulaD (KPNIH27_02215).
  L-Xylulose <=> L-Xylulose 1-phosphate. ATP + L-Xylulose <=> ADP + L-Xylulose 1-phosphate (R01902, EC 2.7.1.5). Catalysed by rhamnulokinase: KPNIH27_00360.
  L-Xylulose 1-phosphate <=> Glycerone phosphate + Glycolaldehyde (R01785, EC 4.1.2.19). Catalysed by rhamnulose-1-phosphate aldolase: KPNIH27_00350.
  D-Xylose <=> D-Xylulose (R01432, EC 5.3.1.5). Catalysed by xylose isomerase: KPNIH27_02780, KPNIH27_24275.
  4-(4-Deoxy-alpha-D-gluc-4-enuronosyl)-D-galacturonate => 5-Dehydro-4-deoxy-D-glucuronate. 4-(4-Deoxy-alpha-D-gluc-4-enuronosyl)-D-galacturonate <=> 2 5-Dehydro-4-deoxy-D-glucuronate (R04382, EC 4.2.2.6). Catalysed by oligogalacturonide lyase: KPNIH27_20990.
  Digalacturonate => 4-Deoxy-L-threo-hex-4-enopyranuronate. Digalacturonate <=> 4-Deoxy-L-threo-hex-4-enopyranuronate + D-Galacturonate (R13198, EC 4.2.2.6). Catalysed by oligogalacturonide lyase: KPNIH27_20990.
  D-Ribulose 5-phosphate <=> D-Xylulose 5-phosphate (R01529, EC 5.1.3.1). Catalysed by ribulose-phosphate 3-epimerase: KPNIH27_23385.
  D-Arabinose <=> D-Ribulose (R01577, EC 5.3.1.3). Catalysed by L-fucose/D-arabinose isomerase: fucI (KPNIH27_20490).
  D-Ribulose <=> D-Ribulose 5-phosphate. ATP + D-Ribulose <=> ADP + D-Ribulose 5-phosphate (R01526, EC 2.7.1.47). Catalysed by D-ribulokinase: KPNIH27_17230.
  D-Ribulose => D-Ribulose 1-phosphate. ATP + D-Ribulose <=> ADP + D-Ribulose 1-phosphate (R12695, EC 2.7.1.51). Catalysed by L-fuculokinase: KPNIH27_20495.
  D-Ribulose 1-phosphate <=> Glycerone phosphate + Glycolaldehyde (R12696, EC 4.1.2.17). Catalysed by L-fuculose-phosphate aldolase: KPNIH27_20480.
  L-Ribulose 5-phosphate <=> D-Xylulose 5-phosphate (R05850, EC 5.1.3.4). Catalysed by L-ribulose-5-phosphate 4-epimerase: araD (KPNIH27_02225), araD (KPNIH27_03760).
  D-Arabitol <=> D-Xylulose. D-Arabitol + NAD+ <=> D-Xylulose + NADH + H+ (R05604, EC 1.1.1.11). Catalysed by D-arabinitol 4-dehydrogenase: KPNIH27_17210.
